Glutamate Metabolism in Escherichia coli str. K-12 substr. MG1655
Subsystem of _temp (cnapy-org/metabolic-pathway-maps), a genome-scale metabolic model of Escherichia coli str. K-12 substr. MG1655. It holds 6 reactions and 11 genes.

reaction | equation | compartment | EC | gene rule | PMID
Glutaminase | H2O + L-Glutamine => L-Glutamate + Ammonium | periplasm | 1.4.1.13, 1.4.7.1, 3.5.1.2 | ansB [b2957] | -
Glutamate Decarboxylase | L-Glutamate => 4-Aminobutanoate + CO2 | cytosol | 4.1.1.15 | gadA [b3517] or gadB [b1493] | -
Glutamate dehydrogenase (NADP) | L-Glutamate + Nicotinamide adenine dinucleotide phosphate <=> Nicotinamide adenine dinucleotide phosphate - reduced + Ammonium + 2-Oxoglutarate | cytosol | 1.4.1.13, 1.4.1.3, 1.4.1.4 | gdhA [b1761] | -
Glutamate synthase (NADPH) | Nicotinamide adenine dinucleotide phosphate - reduced + L-Glutamine + 2-Oxoglutarate => 2 L-Glutamate + Nicotinamide adenine dinucleotide phosphate | cytosol | 1.4.1.13 | gltB [b3212] and gltD [b3213] | -
Glutamine synthetase | L-Glutamate + Ammonium + ATP => Phosphate + L-Glutamine + ADP | cytosol | 6.3.1.2 | glnA [b3870] or puuA [b1297] | -
Glutaminase | L-Glutamine => L-Glutamate + Ammonium | cytosol | 1.4.1.13, 1.4.7.1, 3.5.1.2 | glsA [b0485] or pabB [b1812] or glsB [b1524] | -

Genes: gadA, gadB, gdhA, gltB, gltD, glsA, pabB, glsB, glnA, puuA, ansB